Transport, vacuole in Yarrowia lipolytica
Subsystem of Genome-scale model of Yarrowia lipolytica W29 (yhong075-sketch/iyali26_gem), a genome-scale metabolic model of Yarrowia lipolytica. It holds 29 reactions and 17 genes.

- glutathione [cytoplasm] => glutathione [vacuole]. glutathione transport (EC 7.4.2.10), encoded by COBRAProtein774 [YALI1E30173g] or YALI1_D31719g [YALI1D31719g] or YALI1_A20558g [YALI1A20558g] or YALI1_A17289g [YALI1A17289g] or YALI1_C25190g [YALI1C25190g] or COBRAProtein773 [YALI1E10951g] or YALI1_F39426g [YALI1F39426g] or COBRAProtein601 [YALI1E30014g] or YALI1_F15961g [YALI1F15961g]. MetaNetX MNXR100448. Closed in the default model.
- glycogen [cytoplasm] => glycogen [vacuole]. glycogen vacuolar 'transport' via autophagy, no gene assigned. MetaNetX MNXR145031. Closed in the default model.
- D-glucose [cytoplasm] => D-glucose [vacuole]. glucose transport, vacuolar, no gene assigned. Rhea 60376, 60377; MetaNetX MNXR198836. Closed in the default model.
- phosphate [cytoplasm] => phosphate [vacuole]. phosphate transport, no gene assigned. Rhea 32823, 32824; MetaNetX MNXR146072. Closed in the default model.
- trehalose [cytoplasm] => trehalose [vacuole]. trehalose vacuolar transport, no gene assigned. MetaNetX MNXR188932. Closed in the default model.
- H2O [cytoplasm] => H2O [vacuole]. water diffusion, no gene assigned. Closed in the default model.
- Ala-Gly [cytoplasm] <=> Ala-Gly [vacuole]. Ala-Gly transport via proton antiport, no gene assigned. MetaNetX MNXR154534.
- L-alanine [cytoplasm] <=> L-alanine [vacuole]. L-alanine transport (vacuole), no gene assigned. Rhea 70719, 70720; MetaNetX MNXR95706.
- L-asparagine [cytoplasm] + H+_p+1 [vacuole] => H+_p+1 [cytoplasm] + L-asparagine [vacuole]. L-asparagine transport, encoded by YALI1_F37658g [YALI1F37658g]. Closed in the default model.
- H+_p+1 [vacuole] + L-asparagine [vacuole] => H+_p+1 [cytoplasm] + L-asparagine [cytoplasm]. L-aspartate transport, encoded by COBRAProtein791 [YALI1E13514g]. Closed in the default model.
- spermidine [cytoplasm] + H+_p+1 [vacuole] + 2 H+_p+1 [cytoplasm] => spermidine [vacuole]. spermidine transport, encoded by YALI1_A15624g [YALI1A15624g] or YALI1_F10342g [YALI1F10342g]. MetaNetX MNXR104496. Closed in the default model.
- H+_p+1 [cytoplasm] => H+_p+1 [vacuole]. H+ diffusion, no gene assigned. MetaNetX MNXR02. Closed in the default model.
- H+_p+1 [vacuole] + L-aspartate [vacuole] => H+_p+1 [cytoplasm] + L-aspartate [cytoplasm]. L-aspartate transport, encoded by YALI1_D14670g [YALI1D14670g]. MetaNetX MNXR96106. Closed in the default model.
- H+_p+1 [cytoplasm] + Gly-Asp [cytoplasm] <=> H+_p+1 [vacuole] + Gly-Asp [vacuole]. Gly-Asp transport via proton antiport, no gene assigned. MetaNetX MNXR02.
- H+_p+1 [vacuole] + L-glutamate [vacuole] => H+_p+1 [cytoplasm] + L-glutamate [cytoplasm]. L-glutamate transport, encoded by YALI1_D14670g [YALI1D14670g]. Rhea 70955, 70956; MetaNetX MNXR100300. Closed in the default model.
- H+_p+1 [cytoplasm] + Gly_Glu [cytoplasm] <=> H+_p+1 [vacuole] + Gly_Glu [vacuole]. Gly-glu transport via proton antiport, no gene assigned. MetaNetX MNXR02.
- L-glutamine [cytoplasm] + H+_p+1 [vacuole] => H+_p+1 [cytoplasm] + L-glutamine [vacuole]. L-glutamine transport, encoded by YALI1_F37658g [YALI1F37658g]. Closed in the default model.
- H+_p+1 [vacuole] + L-glutamine [vacuole] => H+_p+1 [cytoplasm] + L-glutamine [cytoplasm]. L-glutamine transport, encoded by COBRAProtein791 [YALI1E13514g]. Closed in the default model.
- H+_p+1 [cytoplasm] + L-glycine [cytoplasm] <=> H+_p+1 [vacuole] + L-glycine [vacuole]. Glycine transport (vacuole), no gene assigned.
- L-isoleucine [cytoplasm] + H+_p+1 [vacuole] => H+_p+1 [cytoplasm] + L-isoleucine [vacuole]. L-isoleucine transport, encoded by YALI1_F37658g [YALI1F37658g].
- H+_p+1 [vacuole] + L-isoleucine [vacuole] => H+_p+1 [cytoplasm] + L-isoleucine [cytoplasm]. L-isoleucine transport, encoded by COBRAProtein795 [YALI1C04798g] or COBRAProtein791 [YALI1E13514g]. Closed in the default model.
- H+_p+1 [cytoplasm] + L-proline [cytoplasm] <=> H+_p+1 [vacuole] + L-proline [vacuole]. proline transport (vacuole), no gene assigned.
- L-leucine [cytoplasm] + H+_p+1 [vacuole] => H+_p+1 [cytoplasm] + L-leucine [vacuole]. L-leucine transport, vacuoluar, encoded by YALI1_F37658g [YALI1F37658g]. Closed in the default model.
- H+_p+1 [vacuole] + L-leucine [vacuole] => H+_p+1 [cytoplasm] + L-leucine [cytoplasm]. L-leucine transport, vacuoluar, encoded by COBRAProtein791 [YALI1E13514g] or COBRAProtein795 [YALI1C04798g]. Closed in the default model.
- L-tyrosine [cytoplasm] + H+_p+1 [vacuole] => H+_p+1 [cytoplasm] + L-tyrosine [vacuole]. L-tyrosine transport, encoded by YALI1_E21478g [YALI1E21478g] or YALI1_F37658g [YALI1F37658g]. Rhea 68572, 68573; MetaNetX MNXR105002. Closed in the default model.
- H+_p+1 [vacuole] + L-tyrosine [vacuole] => H+_p+1 [cytoplasm] + L-tyrosine [cytoplasm]. L-tyrosine transport, encoded by COBRAProtein791 [YALI1E13514g] or COBRAProtein795 [YALI1C04798g]. Rhea 68572, 68573; MetaNetX MNXR105002. Closed in the default model.
- putrescine [cytoplasm] + H+_p+1 [vacuole] => H+_p+1 [cytoplasm] + putrescine [vacuole]. putrescine transport, encoded by YALI1_A15624g [YALI1A15624g] or YALI1_F10342g [YALI1F10342g]. Closed in the default model.
- spermine [cytoplasm] + H+_p+1 [vacuole] => H+_p+1 [cytoplasm] + spermine [vacuole]. spermine transport, encoded by YALI1_B27564g [YALI1B27564g] or YALI1_A15624g [YALI1A15624g] or YALI1_F10342g [YALI1F10342g]. MetaNetX MNXR104501. Closed in the default model.
- H2O + Gly_Glu => L-glutamate + L-glycine in the vacuole. cytosol nonspecific dipeptidase, no gene assigned.

Genes: COBRAProtein774, YALI1_D31719g, YALI1_A20558g, YALI1_A17289g, YALI1_C25190g, COBRAProtein773, YALI1_F39426g, COBRAProtein601, YALI1_F15961g, YALI1_F37658g, COBRAProtein791, YALI1_D14670g, COBRAProtein795, YALI1_E21478g, YALI1_A15624g, YALI1_F10342g, YALI1_B27564g